Phosphatidylethanolamine Biosynthesis PE(20:5(5Z,8Z,11Z,14Z,16E)-OH(18)/22:0) (SMP0127512, PW129131)

Organism: Homo sapiens
Category: Metabolite Pathway / Metabolic

Summary:
Phosphatidylethanolamines (PE) are a class of phospholipids that incorporate a phosphoric acid headgroup into a diacylglycerol backbone. They are the second most abundant phospholipid in eukaryotic cell membranes, and contrary to phosphatidylcholine, it is concentrated with phosphatidylserine in the cell membrane's inner leaflet. In Homo sapiens, there exist two phosphatidylethanolamine biosynthesis pathways. In the visualization, all enzymes that are dark green in colour are membrane-localized. The first pathway synthesizes phosphatidylethanolamine from ethanolamine via the Kennedy pathway. First, the cytosol-localized enzyme choline/ethanolamine kinase catalyzes the conversion of choline into phosphocholine. Second, choline-phosphate cytidylyltransferase, localized to the endoplasmic reticulum membrane, catalyzes the conversion of phosphocholine to CDP-choline. Last, choline/ethanolaminephosphotransferase catalyzes phosphatidylcholine biosynthesis from CDP-choline. It requires either magnesium or manganese ions as cofactors. Phosphatidylethanolamine is also synthesized from phosphatidylserine at the mitochondrial inner membrane by phosphatidylserine decarboxylase. Phosphatidylserine, itself, is synthesized using a base-exchange reaction with phosphatidylcholine. This reaction is catalyzed by phosphatidylserine synthase which is located in the endoplasmic reticulum membrane.

Proteins:
Choline/ethanolamine kinase (CHKB, Q9Y259); Ethanolamine-phosphate cytidylyltransferase (PCYT2, Q99447); PhosphatidylSerine SYnthase; Choline/EthanolaminePhosphoTransferase

Genes in the diagram:
CHKA, PTDSS1, PISD, CEPT1

Metabolites:
Adenosine diphosphate; Adenosine triphosphate; Carbon dioxide; CDP-ethanolamine; Choline; Cytidine monophosphate; Cytidine triphosphate; Ethanolamine; Hydrogen Ion; L-Serine; O-Phosphoethanolamine; Phosphatidylcholine; Pyrophosphate

Reactions among these elements:
1. Ethanolamine + Adenosine triphosphate => O-Phosphoethanolamine + Adenosine diphosphate + Hydrogen Ion; catalyst: Choline/ethanolamine kinase (CHKA)
2. Cytidine triphosphate + O-Phosphoethanolamine => Pyrophosphate + CDP-ethanolamine; catalyst: Ethanolamine-phosphate cytidylyltransferase (PCYT2)

References:
PMID 22791820, PMID 10893425, PMID 19915674, PMID 1618328, PMID 16554811, PMID 15489334, PMID 9083101, PMID 14702039